2-Oxocarboxylic acid metabolism - Pseudomonas amygdali
KEGG pathway pamg01210
Organism: Pseudomonas amygdali (Prokaryotes > Bacteria > other Gammaproteobacteria > Pseudomonas)
The steps and any description are KEGG's general ones. This genome's genes are matched to them by orthology.
Class: Pathway map

## Valine/isoleucine biosynthesis, pyruvate => valine / 2-oxobutanoate => isoleucine (module M00019, complete in this genome)
Step 1: Pyruvate => (S)-2-Acetolactate. (S)-2-Acetolactate + CO2 <=> 2 Pyruvate (R00226, EC 2.2.1.6). Catalysed by acetolactate synthase I/II/III large subunit: BKM19_006755; acetolactate synthase I/III small subunit: BKM19_006760.
Step 2: (S)-2-Acetolactate <=> 3-Hydroxy-3-methyl-2-oxobutanoic acid (R05071, EC 1.1.1.86). Catalysed by ketol-acid reductoisomerase: BKM19_006765.
Step 3: 3-Hydroxy-3-methyl-2-oxobutanoic acid => (R)-2,3-Dihydroxy-3-methylbutanoate. (R)-2,3-Dihydroxy-3-methylbutanoate + NADP+ <=> 3-Hydroxy-3-methyl-2-oxobutanoic acid + NADPH + H+ (R04440, EC 1.1.1.86). Catalysed by ketol-acid reductoisomerase: BKM19_006765.
  Alternative to steps 2-3: (S)-2-Acetolactate => (R)-2,3-Dihydroxy-3-methylbutanoate. (R)-2,3-Dihydroxy-3-methylbutanoate + NADP+ <=> (S)-2-Acetolactate + NADPH + H+ (R04439, EC 1.1.1.86). Catalysed by ketol-acid reductoisomerase: BKM19_006765.
Step 4: (R)-2,3-Dihydroxy-3-methylbutanoate => 3-Methyl-2-oxobutanoic acid. (R)-2,3-Dihydroxy-3-methylbutanoate <=> 3-Methyl-2-oxobutanoic acid + H2O (R04441, EC 4.2.1.9). Catalysed by dihydroxy-acid dehydratase: BKM19_003935.
Step 5: 3-Methyl-2-oxobutanoic acid <=> L-Valine. L-Valine + 2-Oxoglutarate <=> 3-Methyl-2-oxobutanoic acid + L-Glutamate (R01214, EC 2.6.1.42). Catalysed by branched-chain amino acid aminotransferase: BKM19_008610.
Step 6: New starting compound: 2-Oxobutanoate => (S)-2-Aceto-2-hydroxybutanoate. Pyruvate + 2-Oxobutanoate <=> (S)-2-Aceto-2-hydroxybutanoate + CO2 (R08648, EC 2.2.1.6). Catalysed by acetolactate synthase I/II/III large subunit: BKM19_006755; acetolactate synthase I/III small subunit: BKM19_006760.
Step 7: (S)-2-Aceto-2-hydroxybutanoate <=> (R)-3-Hydroxy-3-methyl-2-oxopentanoate (R05069, EC 1.1.1.86). Catalysed by ketol-acid reductoisomerase: BKM19_006765.
Step 8: (R)-3-Hydroxy-3-methyl-2-oxopentanoate => (R)-2,3-Dihydroxy-3-methylpentanoate. (R)-2,3-Dihydroxy-3-methylpentanoate + NADP+ <=> (R)-3-Hydroxy-3-methyl-2-oxopentanoate + NADPH + H+ (R05068, EC 1.1.1.86). Catalysed by ketol-acid reductoisomerase: BKM19_006765.
Step 9: (R)-2,3-Dihydroxy-3-methylpentanoate => (S)-3-Methyl-2-oxopentanoic acid. (R)-2,3-Dihydroxy-3-methylpentanoate <=> (S)-3-Methyl-2-oxopentanoic acid + H2O (R05070, EC 4.2.1.9). Catalysed by dihydroxy-acid dehydratase: BKM19_003935.
Step 10: (S)-3-Methyl-2-oxopentanoic acid <=> L-Isoleucine. L-Isoleucine + 2-Oxoglutarate <=> (S)-3-Methyl-2-oxopentanoic acid + L-Glutamate (R02199, EC 2.6.1.42). Catalysed by branched-chain amino acid aminotransferase: BKM19_008610.

## Citrate cycle, first carbon oxidation, oxaloacetate => 2-oxoglutarate (module M00010, complete in this genome)
Step 1: Oxaloacetate + Acetyl-CoA => Citrate. Citrate + CoA <=> Acetyl-CoA + H2O + Oxaloacetate (R00351, EC 2.3.3.1, 2.3.3.5). Catalysed by citrate synthase: gltA (BKM19_012635); 2-methylcitrate synthase: BKM19_013075.
Step 2: Citrate => Isocitrate. Citrate <=> cis-Aconitate + H2O (R01325, EC 4.2.1.3). Catalysed by aconitate hydratase 2 / 2-methylisocitrate dehydratase: acnB (BKM19_021255). Then: Isocitrate <=> cis-Aconitate + H2O (R01900, EC 4.2.1.3). Catalysed by aconitate hydratase 2 / 2-methylisocitrate dehydratase: acnB. Alternatively: Citrate <=> Isocitrate (R01324, EC 4.2.1.3). Catalysed by aconitate hydratase 2 / 2-methylisocitrate dehydratase: acnB.
Step 3: Isocitrate => 2-Oxoglutarate. Isocitrate + NADP+ <=> Oxalosuccinate + NADPH + H+ (R01899, EC 1.1.1.42). Catalysed by isocitrate dehydrogenase: BKM19_018700. Then: Oxalosuccinate <=> 2-Oxoglutarate + CO2 (R00268, EC 1.1.1.42). Catalysed by isocitrate dehydrogenase: BKM19_018700. Alternatively: Isocitrate + NADP+ <=> 2-Oxoglutarate + CO2 + NADPH + H+ (R00267, EC 1.1.1.42). Catalysed by isocitrate dehydrogenase: BKM19_018700.

## Ornithine biosynthesis, glutamate => ornithine (module M00028, complete in this genome)
Step 1: L-Glutamate => N-Acetyl-L-glutamate. Acetyl-CoA + L-Glutamate <=> CoA + N-Acetyl-L-glutamate (R00259, EC 2.3.1.1). Catalysed by glutamate N-acetyltransferase / amino-acid N-acetyltransferase: argJ (BKM19_024130); amino-acid N-acetyltransferase: argA (BKM19_002785); N-acetylglutamate synthase: BKM19_024825.
Step 2: N-Acetyl-L-glutamate => N-Acetyl-L-glutamate 5-phosphate. ATP + N-Acetyl-L-glutamate <=> ADP + N-Acetyl-L-glutamate 5-phosphate (R02649, EC 2.7.2.8). Catalysed by acetylglutamate kinase: argB (BKM19_002580).
Step 3: N-Acetyl-L-glutamate 5-phosphate => N-Acetyl-L-glutamate 5-semialdehyde. N-Acetyl-L-glutamate 5-semialdehyde + Orthophosphate + NADP+ <=> N-Acetyl-L-glutamate 5-phosphate + NADPH + H+ (R03443, EC 1.2.1.38). Catalysed by N-acetyl-gamma-glutamyl-phosphate reductase: BKM19_026630.
Step 4: N-Acetyl-L-glutamate 5-semialdehyde => N-Acetylornithine. N-Acetylornithine + 2-Oxoglutarate <=> N-Acetyl-L-glutamate 5-semialdehyde + L-Glutamate (R02283, EC 2.6.1.11). Catalysed by acetylornithine/N-succinyldiaminopimelate aminotransferase: BKM19_014690.
Step 5: N-Acetylornithine => L-Ornithine. N-Acetylornithine + H2O <=> Acetate + L-Ornithine (R00669, EC 3.5.1.16). Catalysed by acetylornithine deacetylase: argE (BKM19_002125), BKM19_002780, argE (BKM19_024765). Alternatively: N-Acetylornithine + L-Glutamate <=> L-Ornithine + N-Acetyl-L-glutamate (R02282, EC 2.3.1.35). Catalysed by glutamate N-acetyltransferase / amino-acid N-acetyltransferase: argJ.

## Leucine biosynthesis, 2-oxoisovalerate => 2-oxoisocaproate (module M00432, complete in this genome)
Step 1: 3-Methyl-2-oxobutanoic acid + Acetyl-CoA => alpha-Isopropylmalate. alpha-Isopropylmalate + CoA <=> Acetyl-CoA + 3-Methyl-2-oxobutanoic acid + H2O (R01213, EC 2.3.3.13). Catalysed by 2-isopropylmalate synthase: leuA (BKM19_009205).
Step 2: alpha-Isopropylmalate => (2R,3S)-3-Isopropylmalate. alpha-Isopropylmalate <=> 2-Isopropylmaleate + H2O (R03968, EC 4.2.1.33). Catalysed by 3-isopropylmalate/(R)-2-methylmalate dehydratase large subunit: leuC (BKM19_012530); 3-isopropylmalate/(R)-2-methylmalate dehydratase small subunit: leuD (BKM19_012535). Then: (2R,3S)-3-Isopropylmalate <=> 2-Isopropylmaleate + H2O (R04001, EC 4.2.1.33). Catalysed by 3-isopropylmalate/(R)-2-methylmalate dehydratase large subunit: leuC; 3-isopropylmalate/(R)-2-methylmalate dehydratase small subunit: leuD.
Step 3: (2R,3S)-3-Isopropylmalate => 4-Methyl-2-oxopentanoate. (2R,3S)-3-Isopropylmalate + NAD+ <=> (2S)-2-Isopropyl-3-oxosuccinate + NADH + H+ (R04426, EC 1.1.1.85). Catalysed by 3-isopropylmalate dehydrogenase: leuB (BKM19_012540). Then: 4-Methyl-2-oxopentanoate + CO2 <=> (2S)-2-Isopropyl-3-oxosuccinate (R01652). Non-enzymatic.

## Ectoine biosynthesis, aspartate => ectoine (module M00033, partly present)
Step 1: L-Aspartate => 4-Phospho-L-aspartate. ATP + L-Aspartate <=> ADP + 4-Phospho-L-aspartate (R00480, EC 2.7.2.4). Catalysed by aspartate kinase: BKM19_021020.
Step 2: 4-Phospho-L-aspartate => L-Aspartate 4-semialdehyde. L-Aspartate 4-semialdehyde + Orthophosphate + NADP+ <=> 4-Phospho-L-aspartate + NADPH + H+ (R02291, EC 1.2.1.11). Catalysed by aspartate-semialdehyde dehydrogenase: asd (BKM19_012545).
Step 3: L-Aspartate 4-semialdehyde => L-2,4-Diaminobutanoate. L-Glutamate + L-Aspartate 4-semialdehyde <=> 2-Oxoglutarate + L-2,4-Diaminobutanoate (R06977, EC 2.6.1.76). Catalysed by diaminobutyrate-2-oxoglutarate transaminase: BKM19_012265, BKM19_016015.
Step 4: L-2,4-Diaminobutanoate => N(gamma)-Acetyldiaminobutyrate. Reaction R06978. No gene is listed for this step.
Step 5: N(gamma)-Acetyldiaminobutyrate => Ectoine. Reaction R06979. No gene is listed for this step.

## Isoleucine biosynthesis, pyruvate => 2-oxobutanoate (module M00535, partly present)
Step 1: Pyruvate => (R)-2-Methylmalate. Reaction R07399. No gene is listed for this step.
Step 2: (R)-2-Methylmalate => 2-Methylmaleate. (R)-2-Methylmalate <=> 2-Methylmaleate + H2O (R03896, EC 4.2.1.35). Catalysed by 3-isopropylmalate/(R)-2-methylmalate dehydratase large subunit: leuC; 3-isopropylmalate/(R)-2-methylmalate dehydratase small subunit: leuD.
Step 3: 2-Methylmaleate => D-erythro-3-Methylmalate. 2-Methylmaleate + H2O <=> D-erythro-3-Methylmalate (R03898, EC 4.2.1.35). Catalysed by 3-isopropylmalate/(R)-2-methylmalate dehydratase large subunit: leuC; 3-isopropylmalate/(R)-2-methylmalate dehydratase small subunit: leuD.
Step 4: D-erythro-3-Methylmalate => 2-Oxobutanoate. 2-Oxobutanoate + CO2 + NADH + H+ <=> D-erythro-3-Methylmalate + NAD+ (R00994, EC 1.1.1.85). Catalysed by 3-isopropylmalate dehydrogenase: leuB.

## Further reactions
  2-Oxoglutarate <=> L-Glutamate. L-Alanine + 2-Oxoglutarate <=> Pyruvate + L-Glutamate (R00258, EC 2.6.1.2). Catalysed by alanine-synthesizing transaminase: BKM19_021595.
  Links 2-Oxoglutarate + L-Phenylalanine and L-Glutamate + Phenylpyruvate. L-Phenylalanine + 2-Oxoglutarate <=> Phenylpyruvate + L-Glutamate (R00694, EC 2.6.1.1). Catalysed by aspartate aminotransferase: BKM19_016345.
  Links 2-Oxoglutarate + L-Tyrosine and L-Glutamate + 3-(4-Hydroxyphenyl)pyruvate. L-Tyrosine + 2-Oxoglutarate <=> 3-(4-Hydroxyphenyl)pyruvate + L-Glutamate (R00734, EC 2.6.1.1). Catalysed by aspartate aminotransferase: BKM19_016345.
  2-Oxoglutarate => Succinyl-CoA. 2-Oxoglutarate + CoA + NAD+ <=> Succinyl-CoA + CO2 + NADH + H+ (R08549, EC 1.2.1.105). Catalysed by 2-oxoglutarate dehydrogenase E1 component: BKM19_012660; dihydrolipoyl dehydrogenase: lpdA (BKM19_012670); 2-oxoglutarate dehydrogenase E2 component (dihydrolipoamide succinyltransferase): BKM19_012665.
  2-Oxoadipate => Glutaryl-CoA. 2-Oxoadipate + CoA + NAD+ <=> Glutaryl-CoA + CO2 + NADH + H+ (R01933, EC 1.2.1.-). Catalysed by dihydrolipoyl dehydrogenase: lpdA; 2-oxoglutarate dehydrogenase E2 component (dihydrolipoamide succinyltransferase): BKM19_012665.
  2-Oxoadipate <=> L-2-Aminoadipate. L-2-Aminoadipate + 2-Oxoglutarate <=> 2-Oxoadipate + L-Glutamate (R01939, EC 2.6.1.39). Catalysed by 2-aminoadipate transaminase: BKM19_011515.
  Pyruvate => Acetyl-CoA. Pyruvate + CoA + NAD+ <=> Acetyl-CoA + CO2 + NADH + H+ (R00209, EC 1.2.1.104). Catalysed by pyruvate dehydrogenase E1 component: aceE (BKM19_004205), aceE (BKM19_010605); dihydrolipoyl dehydrogenase: lpdA; pyruvate dehydrogenase E2 component (dihydrolipoyllysine-residue acetyltransferase): aceF (BKM19_004200).
  3-Methyl-2-oxobutanoic acid => 2-Methylpropanoyl-CoA. 3-Methyl-2-oxobutanoic acid + CoA + NAD+ <=> 2-Methylpropanoyl-CoA + CO2 + NADH + H+ (R01210, EC 1.2.1.25). Catalysed by dihydrolipoyl dehydrogenase: lpdA.
  2-Oxobutanoate <=> (S)-2-Aminobutanoate. (S)-2-Aminobutanoate + 2-Oxoglutarate <=> 2-Oxobutanoate + L-Glutamate (R10991, EC 2.6.1.42). Catalysed by branched-chain amino acid aminotransferase: BKM19_008610.
  (S)-3-Methyl-2-oxopentanoic acid => (S)-2-Methylbutanoyl-CoA. (S)-3-Methyl-2-oxopentanoic acid + CoA + NAD+ <=> (S)-2-Methylbutanoyl-CoA + CO2 + NADH + H+ (R03171, EC 1.2.1.25). Catalysed by dihydrolipoyl dehydrogenase: lpdA.
  Oxaloacetate <=> L-Aspartate. L-Aspartate + 2-Oxoglutarate <=> Oxaloacetate + L-Glutamate (R00355, EC 2.6.1.1). Catalysed by aspartate aminotransferase: BKM19_016345.
  alpha-Isopropylmalate => (2R,3S)-3-Isopropylmalate. (2R,3S)-3-Isopropylmalate <=> alpha-Isopropylmalate (R10170, EC 4.2.1.33). Catalysed by 3-isopropylmalate/(R)-2-methylmalate dehydratase large subunit: leuC; 3-isopropylmalate/(R)-2-methylmalate dehydratase small subunit: leuD.
  (2R,3S)-3-Isopropylmalate => 4-Methyl-2-oxopentanoate. (2R,3S)-3-Isopropylmalate + NAD+ <=> 4-Methyl-2-oxopentanoate + CO2 + NADH + H+ (R10052, EC 1.1.1.85). Catalysed by 3-isopropylmalate dehydrogenase: leuB.
  4-Methyl-2-oxopentanoate <=> L-Leucine. L-Leucine + 2-Oxoglutarate <=> 4-Methyl-2-oxopentanoate + L-Glutamate (R01090, EC 2.6.1.42). Catalysed by branched-chain amino acid aminotransferase: BKM19_008610.
  4-Methyl-2-oxopentanoate => 3-Methylbutanoyl-CoA. 4-Methyl-2-oxopentanoate + CoA + NAD+ <=> 3-Methylbutanoyl-CoA + CO2 + NADH + H+ (R01651, EC 1.2.1.25). Catalysed by dihydrolipoyl dehydrogenase: lpdA.
  L-Alanine <=> Pyruvate. L-Alanine + Glyoxylate <=> Pyruvate + Glycine (R00369, EC 2.6.1.-). Catalysed by 2-aminoadipate transaminase: BKM19_011515.
  2-(2'-Methylthio)ethylmalic acid <=> 3-(2'-Methylthio)ethylmalic acid (R08620, EC 4.2.1.170). Catalysed by 3-isopropylmalate/(R)-2-methylmalate dehydratase large subunit: leuC.
  Links 2-Oxo-5-methylthiopentanoic acid and Homomethionine. 2-Oxo-5-methylthiopentanoic acid + L-Amino acid <=> Homomethionine + 2-Oxo acid (R08622, EC 2.6.1.-). Catalysed by branched-chain amino acid aminotransferase: BKM19_008610.
  2-(3'-Methylthio)propylmalic acid <=> 3-(3'-Methylthio)propylmalic acid (R08624, EC 4.2.1.170). Catalysed by 3-isopropylmalate/(R)-2-methylmalate dehydratase large subunit: leuC.
  Links 2-Oxo-6-methylthiohexanoic acid and Dihomomethionine. 2-Oxo-6-methylthiohexanoic acid + L-Amino acid <=> Dihomomethionine + 2-Oxo acid (R08626, EC 2.6.1.-). Catalysed by branched-chain amino acid aminotransferase: BKM19_008610.
  2-(4'-Methylthio)butylmalic acid <=> 3-(4'-Methylthio)butylmalic acid (R08628, EC 4.2.1.170). Catalysed by 3-isopropylmalate/(R)-2-methylmalate dehydratase large subunit: leuC.
  2-(5'-Methylthio)pentylmalic acid <=> 3-(5'-Methylthio)pentylmalic acid (R08634, EC 4.2.1.170). Catalysed by 3-isopropylmalate/(R)-2-methylmalate dehydratase large subunit: leuC.
  2-(6'-Methylthio)hexylmalic acid <=> 3-(6'-Methylthio)hexylmalic acid (R08641, EC 4.2.1.170). Catalysed by 3-isopropylmalate/(R)-2-methylmalate dehydratase large subunit: leuC.
  2-(7'-Methylthio)heptylmalic acid <=> 3-(7'-Methylthio)heptylmalic acid (R08645, EC 4.2.1.170). Catalysed by 3-isopropylmalate/(R)-2-methylmalate dehydratase large subunit: leuC.

## Modules complete in this genome
  Valine/isoleucine biosynthesis, pyruvate => valine / 2-oxobutanoate => isoleucine (M00019)
  Ornithine biosynthesis, glutamate => ornithine (M00028)
  Citrate cycle, first carbon oxidation, oxaloacetate => 2-oxoglutarate (M00010)
  Citrate cycle, second carbon oxidation, 2-oxoglutarate => oxaloacetate (M00011)
  Leucine biosynthesis, 2-oxoisovalerate => 2-oxoisocaproate (M00432)
  Pyruvate oxidation, pyruvate => acetyl-CoA (M00307)
